EMBL GEMs Lactobacillus parabrevis ATCC 53295 RODS DW: genome-scale metabolic model of Lactobacillus parabrevis ATCC 53295 RODS DW
Built automatically with CarveMe from the RefSeq genome (Machado et al. 2018, PMID 30192979).

The model has 1006 reactions, 751 metabolites and 415 genes. Metabolites by compartment: cytosol 494, extracellular space 143, periplasm 114.
The model file names no subsystems; reactions are grouped by the subsystem or pathway that their identifiers have in BiGG, VMH, KEGG or MetaCyc, so a group may be only a fragment of its pathway.

Subsystems (reactions, genes):
- Exchange and demand reactions: 141, 0
- Transport: 83, 70
- Nucleotide Salvage Pathway: 81, 41
- Transport, Inner Membrane: 76, 27
- Glycerophospholipid metabolism: 70, 11
- Alternate Carbon Metabolism: 63, 49
- Cofactor and Prosthetic Group Biosynthesis: 50, 37
- Cell Envelope Biosynthesis: 44, 20
- Transport, Outer Membrane Porin: 37, 0
- Transport, extracellular: 31, 25
- Inorganic Ion Transport and Metabolism: 27, 11
- Glycolysis / Gluconeogenesis: 17, 23
- Purine and Pyrimidine Biosynthesis: 15, 11
- Murein Recycling: 13, 3
- Methionine Metabolism: 12, 6
- Nucleotides and nucleic acids: 10, 3
- Arginine and proline metabolism: 10, 5
- Reactions with no subsystem: 10, 7
- Pentose phosphate pathway: 10, 9
- Pyruvate metabolism: 8, 8
- Threonine and Lysine Metabolism: 8, 4
- Oxidative Phosphorylation: 8, 11
- Folate Metabolism: 8, 6
- 4 hydroxyphenylacetate catabolism: 7, 2
- Cysteine Metabolism: 7, 6
- Alanine and Aspartate Metabolism: 7, 5
- Murein Biosynthesis: 7, 6
- Carbohydrates and related molecules: 6, 7
- Sterol Biosynthesis: 6, 3
- Nitrogen metabolism: 5, 3
- Pyrimidine metabolism: 5, 4
- Glycine and Serine Metabolism: 5, 4
- Membrane Lipid Metabolism: 4, 1
- Amino acids and related molecules: 4, 2
- Methylglyoxal Metabolism: 4, 6
- Aromatic Compound degradation: 4, 1
- Vitamins and Cofactor Biosynthesis: 4, 2
- NAD Metabolism: 4, 2
- Nucleotide Metabolism: 3, 3
- Purine metabolism: 3, 3
- ATP-driven transport: 3, 9
- Starch and sucrose metabolism: 3, 3
- Butanoate metabolism: 3, 1
- Membrane bioenergetics: 3, 4
- Folate biosynthesis: 3, 0
- Galactose metabolism: 3, 2
- Anaplerotic Reactions: 3, 3
- Fatty Acid Degradation: 2, 1
- Glycerolipid metabolism: 2, 3
- Histidine metabolism: 2, 2
- Transport, Outer Membrane: 2, 0
- Secondary transporters: 2, 1
- Polyprenyl Metabolism: 2, 1
- Energy Metabolism: 2, 2
- Glucan Metabolism: 2, 1
- Glyoxylate and dicarboxylate metabolism: 2, 2
- Mannitol Metabolism: 2, 1
- Biomass and maintenance functions: 2, 3
- Gluconeogenesis: 2, 0
- Tyrosine, Tryptophan, and Phenylalanine Metabolism: 2, 2
- Respiration: 2, 2
- Glycine, serine, alanine, and threonine metabolism: 2, 1
- Xylan Metabolism: 2, 1
- Benzoate degradation: 1, 1
- Pyruvate Met: 1, 1
- Nucleotides: 1, 1
- Redox Metabolism: 1, 1
- Cellulose Metabolism: 1, 0
- Alternate Carbon and Nitrogen source, Amines and Polyamines Metabolism: 1, 0
- Other Amino Acid Metabolism: 1, 1
- Lysine biosynthesis: 1, 0
- Phenylacetyl-CoA pathway: 1, 0
- Phosphate and sulfur: 1, 0
- Citric Acid Cycle: 1, 1
- Glycine, serine and threonine metabolism: 1, 0
- One carbon pool by folate: 1, 0
- Glutamate metabolism: 1, 1
- Glyoxylate Metabolism: 1, 1
- Calvin cycle/Pentose phosphate pathway: 1, 0
- Glutathione metabolism: 1, 1
- Central Metabolism: 1, 0
- Laminarine Metabolism: 1, 1
- Wood Ljungadhl Pathway: 1, 0
- Nicotinate and nicotinamide metabolism: 1, 1
- Nitrite metabolism: 1, 1
- Tyrosine metabolism: 1, 1
- TCA cycle: 1, 1
- Phenylalanine metabolism: 1, 0
- Fatty Acid Metabolism: 1, 0
- Amino Acid Metabolism: 1, 0
- Pyridoxine Metabolism: 1, 0
- Fructose and mannose metabolism: 1, 1
- Alanine, aspartate and glutamate metabolism: 1, 0
- Oxidoreduction of electron transfer metabolites: 1, 0
- SUC transport: 1, 0
- Cofactor and Prosthetic Group Metabolism: 1, 2
- Thiamine metabolism: 1, 1
- Tryptophan metabolism: 1, 2
- Aminosugar metabolism: 1, 2

Biomass reaction Biomass reaction: 0.000215957 10-Formyltetrahydrofolate + 0.497466 L-Alanine + 0.000215957 S-Adenosyl-L-methionine + 0.286451 L-Arginine + 0.233442 L-Asparagine + 0.233442 L-Aspartate + 52.4155 ATP + 0.00504062 Calcium + 0.00504062 Chloride + 0.000557809 Coenzyme A + 9.68419e-05 Co2+ + 0.129292 CTP + 0.000686609 Cu2+ + 0.0886878 L-Cysteine + 0.0253397 DATP + 0.0261638 DCTP + 0.0261638 DGTP + 0.0253397 DTTP + 0.000215957 Flavin adenine dinucleotide oxidized + 0.00650293 Fe2+ + 0.00756142 Fe3+ + 0.254849 L-Glutamine + 0.254849 L-Glutamate + 0.59329 Glycine + 0.208303 GTP + 47.0666 H2O + 0.0917461 L-Histidine + 0.281354 L-Isoleucine + 0.189029 Potassium + 0.436303 L-Leucine + 0.332324 L-Lysine + 0.148832 L-Methionine + 0.00840103 Magnesium + 0.000215957 5,10-Methylenetetrahydrofolate + 0.000669178 Mn2+ + 9.68419e-05 Menaquinol 8 + 0.00177318 Nicotinamide adenine dinucleotide + 0.000432883 Nicotinamide adenine dinucleotide phosphate + 0.179414 L-Phenylalanine + 0.214074 L-Proline + 0.000215957 Pyridoxal 5'-phosphate + 0.000215957 Riboflavin + 0.208977 L-Serine + 0.004201 Sulfate + 0.000215957 5,6,7,8-Tetrahydrofolate + 0.000215957 Thiamine diphosphate + 0.245675 L-Threonine + 0.0550478 L-Tryptophan + 0.133541 L-Tyrosine + 0.0968419 Undecaprenyl-diphospho-N-acetylmuramoyl-(N-acetylglucosamine)-L-ala-D-glu-meso-2,6-diaminopimeloyl-D-ala-D-ala + 0.139553 UTP + 0.409798 L-Valine + 0.000330231 Zinc => 52.2462 ADP + 52.2462 H+ + 52.242 Phosphate + 0.749462 Diphosphate